One subsystem of KBase model GCF_000012085.2, a genome-scale metabolic model of Borrelia turicatae 91E135: 28 reactions and 14 genes.
The model file names no subsystems; reactions are grouped by the subsystem or pathway that their identifiers have in BiGG, VMH, KEGG or MetaCyc, so a group may be only a fragment of its pathway.

- H2O + Guanosine 3',5'-bis(diphosphate) -> PPi + GDP in the cytosol. guanosine-3',5'-bis(diphosphate) 3'-diphosphohydrolase (EC 3.1.7.2), encoded by BT0_RS00955.
- ATP + AMP + H+ <-> 2 ADP in the cytosol. ATP:AMP phosphotransferase (EC 2.7.4.3), encoded by BT0_RS02045.
- H2O + H+ + Adenine -> NH3 + HYXN in the cytosol. Adenine aminohydrolase (EC 3.5.4.2), encoded by BT0_RS04600.
- PRPP + HYXN -> PPi + H+ + IMP in the cytosol. IMP:diphosphate phospho-D-ribosyltransferase (EC 2.4.2.8), encoded by BT0_RS02080 and BT0_RS00505.
- GTP + L-Aspartate + IMP -> Phosphate + GDP + 2 H+ + Adenylosuccinate in the cytosol. IMP:L-aspartate ligase (GDP-forming) (EC 6.3.4.4), encoded by BT0_RS02085.
- Adenylosuccinate <-> AMP + Fumarate in the cytosol. N6-(1,2-dicarboxyethyl)AMP AMP-lyase (fumarate-forming) (EC 4.3.2.2), encoded by BT0_RS02090.
- SAICAR <-> H+ + Fumarate + AICAR in the cytosol. 1-(5'-Phosphoribosyl)-5-amino-4-(N-succinocarboxamide)-imidazole AMP-lyase (EC 4.3.2.2), encoded by BT0_RS02090.
- H2O + NAD + IMP <-> NADH + H+ + XMP in the cytosol. IMP:NAD+ oxidoreductase (EC 1.1.1.205), encoded by BT0_RS04585.
- H2O + ATP + L-Glutamine + XMP -> PPi + AMP + L-Glutamate + 3 H+ + GMP in the cytosol. Xanthosine-5'-phosphate:L-glutamine amido-ligase (AMP-forming) (EC 6.3.5.2), encoded by BT0_RS04590.
- 5-Hydroxy-2-oxo-4-ureido-2,5-dihydro-1H-imidazole-5-carboxylate -> CO2 + (R)-Allantoin in the cytosol. rxn04457, no gene assigned.
- ATP + Deoxyguanosine <-> ADP + H+ + dGMP in the cytosol. ATP:deoxyguanosine 5'-phosphotransferase (EC 2.7.1.113), encoded by BT0_RS01170.
- PRPP + Adenine -> PPi + AMP + H+ in the cytosol. AMP:diphosphate phospho-D-ribosyltransferase (EC 2.4.2.7, 2.4.2.8), encoded by BT0_RS03960.
- ATP + GDP <-> ADP + GTP in the cytosol. ATP:GDP phosphotransferase (EC 2.7.4.6), encoded by BT0_RS02330.
- PRPP + Guanine -> PPi + H+ + GMP in the cytosol. GMP:diphosphate 5-phospho-alpha-D-ribosyltransferase (EC 2.4.2.22, 2.4.2.7, 2.4.2.8), encoded by BT0_RS02080 and BT0_RS00505.
- ATP + IDP <-> ADP + ITP in the cytosol. ATP:IDP phosphotransferase (EC 2.7.4.6), encoded by BT0_RS02330.
- ATP + Deoxyadenosine <-> ADP + H+ + dAMP in the cytosol. ATP:deoxyadenosine 5'-phosphotransferase (EC 2.7.1.76), encoded by BT0_RS01170.
- ATP + H+ + dAMP <-> ADP + dADP in the cytosol. ATP:dAMP phosphotransferase (EC 2.7.4.11, 2.7.4.3), encoded by BT0_RS02045.
- ATP + dADP <-> ADP + dATP in the cytosol. ATP:dADP phosphotransferase (EC 2.7.4.6), encoded by BT0_RS02330.
- ATP + GTP <-> AMP + 2 H+ + Guanosine 5'-triphosphate,3'-diphosphate in the cytosol. ATP:GTP 3'-diphosphotransferase (EC 2.7.6.5), encoded by BT0_RS00955.
- ATP -> PPi + H+ + cAMP in the cytosol. ATP diphosphate-lyase (cyclizing; 3',5'-cyclic-AMP-forming) (EC 4.6.1.1), encoded by BT0_RS03670 or BT0_RS03670.
- ATP + CO2 + NH3 <-> ADP + 2 H+ + Carbamoylphosphate in the cytosol. ATP:carbamate phosphotransferase (EC 2.7.2.2), encoded by BT0_RS04320.
- ADP + Phosphate + H+ + SAICAR -> ATP + L-Aspartate + 5'-Phosphoribosyl-4-carboxy-5-aminoimidazole in the cytosol. 1-(5-Phosphoribosyl)-5-amino-4-carboxyimidazole:L-aspartate ligase (ADP-forming) (EC 6.3.2.6), no gene assigned.
- NADH + H+ + Urate -> H2O + NAD + XAN in the cytosol. xanthine:NAD+ oxidoreductase (EC 1.1.1.204, 1.17.1.4), no gene assigned.
- PRPP + XAN -> PPi + H+ + XMP in the cytosol. XMP:pyrophosphate phosphoribosyltransferase (EC 2.4.2.22, 2.4.2.8), encoded by BT0_RS02080 and BT0_RS00505.
- ATP + trdrd -> H2O + dATP + trdox in the cytosol. 2'-Deoxyadenosine 5'-triphosphate:oxydized-thioredoxin 2'-oxidoreductase (EC 1.17.4.2), no gene assigned.
- GDP + trdrd -> H2O + dGDP + trdox in the cytosol. 2'-Deoxyguanosine 5'-diphosphate:oxidized-thioredoxin 2'-oxidoreductase (EC 1.17.4.1), no gene assigned.
- ATP + dGDP <-> ADP + dGTP in the cytosol. ATP:dGDP phosphotransferase (EC 2.7.4.6), encoded by BT0_RS02330.
- CO2 + 2 NH3 + Glyoxalate -> H2O + 2 H+ + Ureidoglycolate in the cytosol. (S)-ureidoglycolate amidohydrolase (decarboxylating) (EC 3.5.1.116, 3.5.3.19), no gene assigned.

Genes: BT0_RS02080, BT0_RS00505, BT0_RS02090, BT0_RS00955, BT0_RS02045, BT0_RS04600, BT0_RS04590, BT0_RS01170, BT0_RS03960, BT0_RS02330, BT0_RS02085, BT0_RS03670, BT0_RS04585, BT0_RS04320

Subsystem: Purine metabolism